Cardiolipin Biosynthesis CL(14:0/18:1(11Z)/14:0/18:1(9Z)) (PW009264)

Organism: Saccharomyces cerevisiae S288C
Source: YMDB

Proteins:
Probable 1-acyl-sn-glycerol-3-phosphate acyltransferase (SLC1, YDL052C, P33333); Glycerol-3-phosphate O-acyltransferase 1 (GPT1, YBL011W, P32784); Glycerol-3-phosphate O-acyltransferase 2 (GPT2, YKR067W, P36148); Lysophospholipid acyltransferase (ALE1, YOR175C, Q08548); CDP-diacylglycerol--glycerol-3-phosphate 3-phosphatidyltransferase (PGS1, YCL004W, P25578); Phosphatidate cytidylyltransferase (CDS1, YBR029C, P38221); Cardiolipin synthase (CRD1, YDL142C, Q07560); Lipase 5 (TGL5, YOR081C, Q12043); Lipase 4 (TGL4, YKR089C, P36165); Phosphatidylglycerophosphatase GEP4, mitochondrial (GEP4, YHR100C, P38812); Taz1p (N1NWI7); Cld1p (N1P9W4); Mitochondrial distribution and morphology protein 35 (MDM35, YKL053C-A, O60200); Mitochondrial distribution and morphology protein 10 (MDM10, YAL010C, P18409); Maintenance of mitochondrial morphology protein 1 (MMM1, YLL006W, P41800); Mitochondrial distribution and morphology protein 34 (MDM34, YGL219C, P53083); Phosphatidate cytidylyltransferase, mitochondrial (TAM41, YGR046W, P53230); Protein UPS1, mitochondrial (UPS1, YLR193C, Q05776); Lysophosphatidic acid:oleoyl-CoA acyltransferase 1 (LOA1, YPR139C, Q06508); Mitochondrial distribution and morphology protein 12 (MDM12, YOL009C, Q92328)

Metabolites:
Coenzyme A; Glycerol 3-phosphate; Pyrophosphate; LPA(16:0/0:0); Cytidine triphosphate; Palmityl-CoA; Dihydroxyacetone phosphate; Cytidine monophosphate; NADPH; NADP; hexadec-2-enoyl-CoA; palmitoyl-CoA; hydron; water; phosphate; PA(16:0/16:1(9Z)); CL(14:0/18:1(11Z)/14:0/18:1(9Z)); 1-MLCL(0:0/16:0/16:0/16:0); 2-MLCL(16:0/16:0/16:0/0:0); CDP-DG(14:0/18:1(11Z)); CDP-DG(14:0/18:1(9Z)); PA(14:0/18:1(11Z)); PGP(14:0/18:1(11Z)); PG(14:0/18:1(11Z)); Glycerone phosphate

Reactions of these enzymes among the pathway's metabolites:
1. PA(14:0/18:1(11Z)) + Hydrogen Ion + Cytidine triphosphate => Pyrophosphate + CDP-DG(14:0/18:1(11Z)); enzyme: Phosphatidate cytidylyltransferase (CDS1), Phosphatidate cytidylyltransferase, mitochondrial (TAM41)
2. CDP-DG(14:0/18:1(11Z)) + Glycerol 3-phosphate => PGP(14:0/18:1(11Z)) + Hydrogen Ion + Cytidine monophosphate; enzyme: CDP-diacylglycerol--glycerol-3-phosphate 3-phosphatidyltransferase (PGS1)
3. PGP(14:0/18:1(11Z)) + Water => Phosphate + PG(14:0/18:1(11Z)); enzyme: Phosphatidylglycerophosphatase GEP4, mitochondrial (GEP4)
4. PG(14:0/18:1(11Z)) + CDP-DG(14:0/18:1(9Z)) => Cytidine monophosphate + Hydrogen Ion + CL(14:0/18:1(11Z)/14:0/18:1(9Z)); enzyme: Cardiolipin synthase (CRD1)
5. CL(14:0/18:1(11Z)/14:0/18:1(9Z)) => 1-MLCL(0:0/16:0/16:0/16:0); enzyme: Cld1p (N1P9W4)
6. 2-MLCL(16:0/16:0/16:0/0:0) => CL(14:0/18:1(11Z)/14:0/18:1(9Z)); enzyme: Taz1p (N1NWI7)